A KEGG organism pathway
Organism: Bartonella sp. JB15 (Prokaryotes > Bacteria > Alphaproteobacteria > Bartonella)
Genes are placed on KEGG's reference pathway by orthology. The organism may not use every step.

Reactions
L-Glutamate + L-Cysteine => gamma-L-Glutamyl-L-cysteine. ATP + L-Glutamate + L-Cysteine <=> ADP + Orthophosphate + gamma-L-Glutamyl-L-cysteine (R00894, EC 6.3.2.2). Catalysed by glutamate---cysteine ligase: BJB15x_001140.
Imidazole-4-acetaldehyde => Imidazole-4-acetate. Imidazole-4-acetaldehyde + NAD+ + H2O <=> Imidazole-4-acetate + NADH + H+ (R04065, EC 1.2.1.3). Catalysed by aldehyde dehydrogenase (NAD+): BJB15x_001000.

Name of this pathway: Histidine metabolism - Bartonella sp. JB15
KEGG pathway bart00340
Class: Metabolism > Amino acid metabolism
